Oscillatoria-nigro-viridis (paromita98/RECONSTRUCTION-OF-GENOME-SCALE-METABOLIC-MODEL): L-asparagine biosynthesis III (tRNA-dependent)
Organism: an organism or community that the file does not name
5 reactions and 6 genes.

1. L-Glutamine amidohydrolase, EC 3.5.1.38, 3.5.1.2
   H2O + L-Glutamine => NH3 + L-Glutamate  (cytosol)
   Genes: NC_019729_1_4303415_4302726 and NC_019729_1_5436707_5436087

2. D-Glutamine amidohydrolase, EC 3.5.1.38, 3.5.1.2
   H2O + D-Glutamine => NH3 + D-Glutamate  (cytosol)
   Genes: NC_019729_1_4303415_4302726 and NC_019729_1_5436707_5436087

3. L-Aspartate:tRNA(Asp) ligase (AMP-forming), EC 6.1.1.23
   ATP + L-Aspartate + tRNA(Asp) <=> PPi + H+ + AMP + L-Aspartyl-tRNA(Asp)  (cytosol)
   Genes: NC_019729_1_5743275_5745038

4. L-Aspartate:tRNAAsn ligase (AMP-forming), EC 6.1.1.23
   ATP + L-Aspartate + tRNA(Asn) => PPi + H+ + AMP + Asp-tRNA(Asn)  (cytosol)
   Genes: NC_019729_1_5743275_5745038

5. asparaginyl-tRNA synthase (glutamine-hydrolysing), EC 6.3.5.6
   2 H2O + ATP + L-Glutamine + Asp-tRNA(Asn) => Phosphate + 2 H+ + ADP + L-Glutamate + L-Asparagine + tRNA(Asn)  (cytosol)
   Genes: NC_019729_1_1358460_1356985 and (NC_019729_1_2420789_2422165 or NC_019729_1_3429930_3428476)

Genes: NC_019729_1_4303415_4302726, NC_019729_1_5436707_5436087, NC_019729_1_5743275_5745038, NC_019729_1_1358460_1356985, NC_019729_1_2420789_2422165, NC_019729_1_3429930_3428476